One subsystem of Lactobacillus plantarum strain RI-140 (Tjmoutinho/Lactobacillus), a genome-scale metabolic model of Lactiplantibacillus plantarum: 8 reactions and 13 genes.
The model file names no subsystems; reactions are grouped by the subsystem or pathway that their identifiers have in BiGG, VMH, KEGG or MetaCyc, so a group may be only a fragment of its pathway.

1. ATP:alpha-D-glucose-1-phosphate adenylyltransferase, EC 2.7.7.27
   ATP + Glucose-1-phosphate ⇌ PPi + ADPglucose  (cytosol)
   Genes: 1590_._369_._peg_._3145 and 1590_._369_._peg_._3146

2. alpha,alpha-Trehalose:orthophosphate beta-D-glucosyltransferase, EC 2.4.1.64
   Phosphate + TRHL ⇌ D-Glucose + beta-D-Glucose 1-phosphate  (cytosol)
   Genes: 1590_._369_._peg_._101 or 1590_._369_._peg_._319

3. Maltose:phosphate 1-beta-D-glucosyltransferase, EC 2.4.1.8
   Phosphate + Maltose ⇌ D-Glucose + beta-D-Glucose 1-phosphate  (cytosol)
   Genes: 1590_._369_._peg_._101 or 1590_._369_._peg_._319

4. alpha,alpha-Trehalose-6-phosphate phosphoglucohydrolase, EC 3.2.1.122, 3.2.1.93
   H2O + Trehalose 6-phosphate ⇌ D-Glucose + D-glucose-6-phosphate  (cytosol)
   Genes: 1590_._369_._peg_._1890 or 1590_._369_._peg_._2479

5. Maltodextrin glucosidase (maltotriose), EC 2.4.1.8, 3.2.1.20
   H2O + Amylotriose ⇌ D-Glucose + Maltose  (cytosol)
   Genes: 1590_._369_._peg_._108 or 1590_._369_._peg_._91 or 1590_._369_._peg_._94

6. maltose glucohydrolase, EC 3.2.1.20
   H2O + Maltose → 2 D-Glucose  (cytosol)
   Genes: (1590_._369_._peg_._108 or 1590_._369_._peg_._91 or 1590_._369_._peg_._94) or 1590_._369_._peg_._820

7. beta-D-Glucose 1-phosphate 1,6-phosphomutase, EC 5.4.2.6
   beta-D-Glucose 1-phosphate ⇌ beta-D-Glucose 6-phosphate  (cytosol)
   Genes: (1590_._369_._peg_._3152 or 1590_._369_._peg_._3179) or (1590_._369_._peg_._3152 or 1590_._369_._peg_._3179)

8. 3-phospho-D-glyceroyl-phosphate:alpha-D-glucose-1-phosphate 6-phosphotransferase, EC 2.7.1.106
   H+ + Glucose-1-phosphate + 1,3-Bisphospho-D-glycerate ⇌ 3-Phosphoglycerate + alpha-D-glucose-1,6-biphosphate  (cytosol)
   Genes: 1590_._369_._peg_._3248

Genes: 1590_._369_._peg_._108, 1590_._369_._peg_._91, 1590_._369_._peg_._94, 1590_._369_._peg_._820, 1590_._369_._peg_._3145, 1590_._369_._peg_._3146, 1590_._369_._peg_._101, 1590_._369_._peg_._319, 1590_._369_._peg_._3248, 1590_._369_._peg_._3152, 1590_._369_._peg_._3179, 1590_._369_._peg_._1890, 1590_._369_._peg_._2479

Subsystem: Starch and sucrose metabolism